EMBL GEMs Bradyrhizobium elkanii USDA 76: Citric Acid Cycle
Organism: Bradyrhizobium elkanii USDA 76
11 reactions and 14 genes.
The model file names no subsystems; reactions are grouped by the subsystem or pathway that their identifiers have in BiGG, VMH, KEGG or MetaCyc, so a group may be only a fragment of its pathway.

- Coenzyme A + S Succinyldihydrolipoamide => Succinyl-CoA + Dihydrolipoamide in the cytosol. Oxoglutarate dehydrogenase (dihydrolipoamide S-succinyltransferase) (EC 2.3.1.61), encoded by odhB [WP_026192097_1].
- ATP + Coenzyme A + Succinate <=> ADP + Phosphate + Succinyl-CoA in the cytosol. Succinyl-CoA synthetase (ADP-forming) (EC 6.2.1.5), encoded by sucC [WP_016845085_1] and sucD [WP_018269397_1].
- Fumarate + H2O <=> L-Malate in the cytosol. Fumarase (EC 4.2.1.2), encoded by JEY66_RS17705 [WP_016844781_1] or WP_085964848.1.
- L-Malate + Nicotinamide adenine dinucleotide <=> H+ + Nicotinamide adenine dinucleotide - reduced + Oxaloacetate in the cytosol. Malate dehydrogenase (EC 1.1.1.37), encoded by mdh [WP_016845084_1] or JEY66_RS37345 [WP_016846167_1].
- Acetyl-CoA + H2O + Oxaloacetate => Citrate + Coenzyme A + H+ in the cytosol. Citrate synthase (EC 2.3.3.3), encoded by gltA [WP_016841587_1] or JEY66_RS02050 [WP_016843553_1] or JEY66_RS02045 [WP_018269177_1].
- Citrate <=> Isocitrate in the cytosol. Aconitase (EC 4.2.1.3), encoded by acnA [WP_018269394_1].
- Cis-Aconitate + H2O <=> Isocitrate in the cytosol. Aconitase (half-reaction B, Isocitrate hydro-lyase) (EC 4.2.1.3), encoded by acnA [WP_018269394_1].
- Isocitrate + Nicotinamide adenine dinucleotide phosphate <=> 2-Oxoglutarate + CO2 + Nicotinamide adenine dinucleotide phosphate - reduced in the cytosol. Isocitrate dehydrogenase (NADP) (EC 1.1.1.42), encoded by JEY66_RS17930 [WP_016848511_1].
- Citrate <=> Cis-Aconitate + H2O in the cytosol. Aconitase (half-reaction A, Citrate hydro-lyase) (EC 4.2.1.3), encoded by acnA [WP_018269394_1].
- Citrate => Acetate + Oxaloacetate in the cytosol. Citrate lyase (EC 4.1.3.6), encoded by JEY66_RS15565 [WP_018272839_1].
- Flavin adenine dinucleotide reduced + Fumarate => Flavin adenine dinucleotide oxidized + Succinate in the cytosol. Succinate dehydrogenase (EC 1.3.5.1), encoded by JEY66_RS29355 [WP_026192552_1].

Genes: acnA, odhB, JEY66_RS15565, gltA, JEY66_RS02050, JEY66_RS02045, JEY66_RS17705, WP_085964848.1, JEY66_RS17930, mdh, JEY66_RS37345, JEY66_RS29355, sucC, sucD